One subsystem of Results_151012_ethanol_0.25_iMM904_NADcorrected_1127_FTHFLm_YPEtoh_g_m_n_c (tlawrence3/Tasmanian-Devil), a genome-scale metabolic model of Saccharomyces cerevisiae S288C: 4 reactions and 3 genes.
The model file names no subsystems; reactions are grouped by the subsystem or pathway that their identifiers have in BiGG, VMH, KEGG or MetaCyc, so a group may be only a fragment of its pathway.

1. N acetyl g glutamyl phosphate reductase  irreversible  mitochondrial, EC 1.2.1.38
   N Acetyl L glutamyl 5 phosphate => N Acetyl L glutamate 5 semialdehyde  (mitochondrion)
   Genes: ARG56

2. Arginase, EC 3.5.3.1
   L_Arginine => Ornithine + Urea  (cytosol)
   Genes: CAR1

3. HCO3 equilibration reaction, EC 4.2.1.1
   CO2 <=> Bicarbonate  (mitochondrion)

4. Spermine synthase, EC 2.5.1.16, 2.5.1.22
   S_Adenosylmethioninamine + Spermidine => 5_Methylthioadenosine + Spermine  (cytosol)
   Genes: SPE4

Subsystem: Urea cycle/amino group metabolism